C5-Branched dibasic acid metabolism - Saccharolobus solfataricus 98/2
KEGG pathway sol00660
Organism: Saccharolobus solfataricus 98/2 (Prokaryotes > Archaea > Thermoproteota > Saccharolobus)
Projected from a reference pathway through KEGG orthologs, so not all of it need apply to this organism.
Class: Metabolism > Carbohydrate metabolism

## Isoleucine biosynthesis, pyruvate => 2-oxobutanoate (module M00535, partly present)
1) Pyruvate => (R)-2-Methylmalate. Reaction R07399. No gene is listed for this step.
2) (R)-2-Methylmalate <=> 2-Methylmaleate. (R)-2-Methylmalate <=> 2-Methylmaleate + H2O (R03896, EC 4.2.1.35). Catalysed by 3-isopropylmalate/(R)-2-methylmalate dehydratase large subunit: Ssol_0275; 3-isopropylmalate/(R)-2-methylmalate dehydratase small subunit: Ssol_0274.
3) 2-Methylmaleate <=> D-erythro-3-Methylmalate. 2-Methylmaleate + H2O <=> D-erythro-3-Methylmalate (R03898, EC 4.2.1.35). Catalysed by 3-isopropylmalate/(R)-2-methylmalate dehydratase large subunit: Ssol_0275; 3-isopropylmalate/(R)-2-methylmalate dehydratase small subunit: Ssol_0274.
4) D-erythro-3-Methylmalate <=> 2-Oxobutanoate. 2-Oxobutanoate + CO2 + NADH + H+ <=> D-erythro-3-Methylmalate + NAD+ (R00994, EC 1.1.1.85). Catalysed by 3-isopropylmalate dehydrogenase: Ssol_1781.

## Further reactions
- Pyruvate => (S)-2-Acetolactate. (S)-2-Acetolactate + CO2 <=> 2 Pyruvate (R00226, EC 2.2.1.6). Catalysed by acetolactate synthase I/II/III large subunit: Ssol_0947, Ssol_1643.
- Itaconate <=> Itaconyl-CoA. ATP + Itaconate + CoA <=> ADP + Orthophosphate + Itaconyl-CoA (R02404, EC 6.2.1.5). Catalysed by succinyl-CoA synthetase alpha subunit: Ssol_0294; succinyl-CoA synthetase beta subunit: Ssol_0293.
